Citric Acid Cycle in Lysinibacillus fusiformis RB 21
Subsystem of EMBL GEMs Lysinibacillus fusiformis RB 21, a genome-scale metabolic model of Lysinibacillus fusiformis RB 21. It holds 13 reactions and 16 genes.
The model file names no subsystems; reactions are grouped by the subsystem or pathway that their identifiers have in BiGG, VMH, KEGG or MetaCyc, so a group may be only a fragment of its pathway.

1. Oxoglutarate dehydrogenase (dihydrolipoamide S-succinyltransferase) (AKGDb), EC 2.3.1.61
   Coenzyme A + S Succinyldihydrolipoamide -> Succinyl-CoA + Dihydrolipoamide  (cytosol)
   Genes: odhB

2. Succinyl-CoA synthetase (ADP-forming) (SUCOAS), EC 6.2.1.5
   ATP + Coenzyme A + Succinate <-> ADP + Phosphate + Succinyl-CoA  (cytosol)
   Genes: sucD and sucC

3. Fumarase (FUM), EC 4.2.1.2
   Fumarate + H2O <-> L-Malate  (cytosol)
   Genes: HR49_RS03790 or fumC

4. Malate dehydrogenase (MDH), EC 1.1.1.37
   L-Malate + Nicotinamide adenine dinucleotide <-> H+ + Nicotinamide adenine dinucleotide - reduced + Oxaloacetate  (cytosol)
   Genes: mdh

5. Citrate synthase (CS), EC 2.3.3.3
   Acetyl-CoA + H2O + Oxaloacetate -> Citrate + Coenzyme A + H+  (cytosol)
   Genes: citZ

6. Aconitase (ACONT), EC 4.2.1.3
   Citrate <-> Isocitrate  (cytosol)
   Genes: acnA

7. Isocitrate dehydrogenase (NADP) (ICDHyr), EC 1.1.1.42
   Isocitrate + Nicotinamide adenine dinucleotide phosphate <-> 2-Oxoglutarate + CO2 + Nicotinamide adenine dinucleotide phosphate - reduced  (cytosol)
   Genes: icd

8. 2-Oxogluterate dehydrogenase (AKGDH), EC 2.3.1.61
   2-Oxoglutarate + Coenzyme A + Nicotinamide adenine dinucleotide -> CO2 + Nicotinamide adenine dinucleotide - reduced + Succinyl-CoA  (cytosol)
   Genes: lpdA and HR49_RS12695 and odhB

9. 2 oxoglutarate decarboxylase (OXGDC), EC 4.1.1.71
   2-Oxoglutarate + H+ -> CO2 + Succinic semialdehyde  (cytosol)
   Genes: menD

10. Citrate lyase (CITL), EC 4.1.3.6
   Citrate -> Acetate + Oxaloacetate  (cytosol)

11. Malate dehydrogenase (ubiquinone 8 as acceptor) (MDH2)
   L-Malate + Ubiquinone-8 -> Oxaloacetate + Ubiquinol-8  (cytosol)
   Genes: mqo

12. Malate dehydrogenase (menaquinone 8 as acceptor) (MDH3)
   L-Malate + Menaquinone 8 -> Menaquinol 8 + Oxaloacetate  (cytosol)
   Genes: mqo

13. Succinate dehydrogenase (SUCD1), EC 1.3.5.1
   Flavin adenine dinucleotide reduced + Fumarate -> Flavin adenine dinucleotide oxidized + Succinate  (cytosol)
   Genes: sdhB and sdhA and HR49_RS06720

Genes: acnA, odhB, lpdA, HR49_RS12695, citZ, HR49_RS03790, fumC, icd, mdh, mqo, menD, sdhB, sdhA, HR49_RS06720, sucD, sucC